One subsystem of 1496.6006.PATRIC.KEGGprot.bhi (csbl/cdifficile_diet_interactions), a genome-scale metabolic model of an organism or community that the file does not name: 13 reactions and 41 genes.
The model file names no subsystems; reactions are grouped by the subsystem or pathway that their identifiers have in BiGG, VMH, KEGG or MetaCyc, so a group may be only a fragment of its pathway.
Gene identifiers with a prefix, such as bcoh:BC6307_05690, appear to be sequence matches in KEGG and can belong to other species.

1. Stachyose Fructohydrolase, EC 3.2.1.26
   Stachyose + H2O <-> Manninotriose + D-Fructose  (cytosol)
   Genes: bcoh:BC6307_05690

2. Sucrose Alpha-Glucohydrolase, EC 3.2.1.10, 3.2.1.20, 3.2.1.26
   H2O + Sucrose <-> D-Fructose + ALPHA-D-GLUCOSE  (cytosol)
   Genes: bcoh:BC6307_05690 or cdf:CD630_04680 or bif:N288_07385

3. Raffinose Fructohydrolase, EC 3.2.1.26
   Melitose + H2O <-> Melibiose + D-Fructose  (cytosol)
   Genes: bcoh:BC6307_05690

4. Protein-N(pai)-phosphohistidine:sugar N(pai)-phosphotransferase, EC 2.7.1.69
   beta-Lactose + Protein N-pros-phosphohistidine <-> Lactose-6-phosphate + Protein histidine  (cytosol)
   Genes: roc:HF520_11835 or ssch:LH95_06740 or cia:BEN51_10670 or csb:CLSA_c41100 or scv:A4G25_04595 or sll:SLITO_v1c06890 or sscu:CEP64_06360 or cbv:U729_2187 or cac:CA_C2965 or erm:EYR00_14535 or str:Sterm_3457 or shu:SHYC_03370 or sri:SELR_04240 or eat:EAT1b_1051 or str:Sterm_3458 or lalw:BTM29_10595

5. Protein-N(pai)-phosphohistidine:sugar N(pai)-phosphotransferase, EC 2.7.1.69
   Dulcose + Protein N-pros-phosphohistidine <-> Galactitol 1-phosphate + Protein histidine  (cytosol)
   Genes: cdf:CD630_00430 or cdf:CD630_23270 or toc:Toce_1446 or cdc:CD196_2168 or cdf:CD630_23260 or cdf:CD630_22820 or pdc:CDIF630_00104 or cdf:CD630_10830 or cdc:CD196_2136 or cdf:CD630_00410 or cdf:CD630_22800

6. Protein-N(pai)-phosphohistidine:N-Acetyl-D-galactosamine N(pai)-phosphotransferase, EC 2.7.1.69
   N-Acetyl-beta-D-galactosamine + Protein N-pros-phosphohistidine <-> N-Acetyl-D-galactosamine 6-phosphate + Protein histidine  (cytosol)
   Genes: arf:AR1Y2_0555 or stea:C0679_02715

7. 4-epimerase, EC 5.1.3.2
   UDP-glucose <-> UDP-galactose  (cytosol)
   Genes: cdc:CD196_2555

8. UDPglucose:alpha-D-galactose-1-phosphate uridylyltransferase, EC 2.7.7.12
   D-Galactose 1-phosphate + UDP-glucose <-> UDP-galactose + Glucose-1-phosphate  (cytosol)
   Genes: cdc:CD196_1203

9. CTP:D-Tagatose 6-phosphate 1-phosphotransferase, EC 2.7.1.11
   D-Tagatose 6-phosphate + CTP <-> D-Tagatose 1,6-biphosphate + H+ + CDP  (cytosol)
   Genes: cdf:CD630_33950 or pdc:CDIF630_03359

10. ITP:D-Tagatose 6-phosphate 1-phosphotransferase, EC 2.7.1.11
   ITP + D-Tagatose 6-phosphate <-> H+ + IDP + D-Tagatose 1,6-biphosphate  (cytosol)
   Genes: cdf:CD630_33950 or pdc:CDIF630_03359

11. UTP:D-Tagatose 6-phosphate 1-phosphotransferase, EC 2.7.1.11
   UTP + D-Tagatose 6-phosphate <-> UDP + H+ + D-Tagatose 1,6-biphosphate  (cytosol)
   Genes: cdf:CD630_33950 or pdc:CDIF630_03359

12. ATP:D-tagatose-6-phosphate 1-phosphotransferase, EC 2.7.1.11, 2.7.1.144, 2.7.1.56
   ATP + D-Tagatose 6-phosphate <-> ADP + H+ + D-Tagatose 1,6-biphosphate  (cytosol)
   Genes: cdf:CD630_33950 or pdc:CDIF630_03359 or cdf:CD630_31100 or cdf:CD630_34510

13. D-Tagatose 1,6-Bisphosphate D-Glyceraldehyde-3-Phosphate-Lyase (Glycerone-Phosphate-Forming), EC 4.1.2.40
   D-Tagatose 1,6-biphosphate <-> Glycerone-phosphate + Glyceraldehyde3-phosphate  (cytosol)
   Genes: cdf:CD630_30740 or cdc:CD196_3224 or lgo:JCM16774_0618

Genes: bcoh:BC6307_05690, cdf:CD630_04680, bif:N288_07385, roc:HF520_11835, ssch:LH95_06740, cia:BEN51_10670, csb:CLSA_c41100, scv:A4G25_04595, sll:SLITO_v1c06890, sscu:CEP64_06360, cbv:U729_2187, cac:CA_C2965, erm:EYR00_14535, str:Sterm_3457, shu:SHYC_03370, sri:SELR_04240, eat:EAT1b_1051, str:Sterm_3458, lalw:BTM29_10595, cdf:CD630_00430, cdf:CD630_23270, toc:Toce_1446, cdc:CD196_2168, cdf:CD630_23260, cdf:CD630_22820, pdc:CDIF630_00104, cdf:CD630_10830, cdc:CD196_2136, cdf:CD630_00410, cdf:CD630_22800, arf:AR1Y2_0555, stea:C0679_02715, cdc:CD196_2555, cdf:CD630_33950, pdc:CDIF630_03359, cdf:CD630_31100, cdf:CD630_34510, cdf:CD630_30740, cdc:CD196_3224, lgo:JCM16774_0618, cdc:CD196_1203

Subsystem: Galactose metabolism